AGORA2 Salmonella enterica subsp enterica serovar Agona str 28 O 08: Vitamin B12 metabolism
Organism: Salmonella enterica subsp enterica serovar Agona str 28 O 08
36 reactions and 30 genes.

reaction | equation | compartment | EC | gene rule | PMID
Cobinamide adenyltransferase | ATP + Cobinamide + H+ <-> Adenosyl cobinamide + triphosphate(5-) | cytosol | 2.5.1.17 | SA28_RS14865 | -
Adenosyl cobinamide kinase | Adenosyl cobinamide + ATP -> Adenosyl cobinamide phosphate + ADP + H+ | cytosol | 2.7.1.156 | SA28_RS17260 or (SA28_RS08000 or WP_000951827.1) | -
Adenosyl cobinamide phosphate guanyltransferase | Adenosyl cobinamide phosphate + GTP + H+ -> Adenosine-GDP-cobinamide + Diphosphate | cytosol | 2.7.1.156 | 1265615.3.2282_35.peg | -
Adenosylcobalamin 5-phosphate synthase | Adenosine-GDP-cobinamide + N1-(alpha-D-ribosyl)-5,6-dimethylbenzimidazole -> Adenosylcobalamin + GMP + H+ | cytosol | 3.1.3.73 | 1265615.3.2283_37.peg | -
Adenosyl cobinamide kinase (GTP) | Adenosyl cobinamide + GTP -> Adenosyl cobinamide phosphate + GDP + H+ | cytosol | 2.7.1.156 | SA28_RS17260 or (WP_000951827.1 or SA28_RS08000) | -
NADH cobIIalamin oxidoreductase | 2 Cob(I)alamin + H+ + NAD+ <-> 2 Cob(II)alamin + NADH | cytosol | 1.16.1.4 | SA28_RS17085 | -
precorrin-3B C17-methyltransferase | S-Adenosyl-L-methionine + cobalt-precorrin 3 -> S-Adenosyl-L-homocysteine + cobalt-precorrin 4 | cytosol | 2.1.1.131 | 1265615.3.2272_9.peg or 1265615.3.2273_9.peg | -
S adenosyl L methionine precorrin 1 C methyltransferase | S-Adenosyl-L-methionine + Precorrin 1 <-> S-Adenosyl-L-homocysteine + dihydrosirohydrochlorin | cytosol | - | SA28_RS17540 | -
S adenosyl L methionine uroporphyrinogen III C methyltransferase | S-Adenosyl-L-methionine + Uroporphyrinogen III <-> S-Adenosyl-L-homocysteine + H+ + Precorrin 1 | cytosol | - | SA28_RS17540 | -
precorrin-2 C20-methyltransferase | S-Adenosyl-L-methionine + dihydrosirohydrochlorin -> S-Adenosyl-L-homocysteine + H+ + Precorrin 3 A | cytosol | 2.1.1.130 | 1265615.3.2276.peg | -
sirohydrochlorin dehydrogenase (NAD) | dihydrosirohydrochlorin + NAD+ -> H+ + NADH + sirohydrochlorin | cytosol | 1.3.1.76, 2.1.1.107 | 1265615.3.2353_1.peg or 1265615.3.2353_1.peg | -
sirohydrochlorin cobaltochelatase, irreversible | Co2+ + sirohydrochlorin -> cobalt-precorrin 2 + H+ | cytosol | 4.99.1.3 | 1265615.3.2275_3.peg | -
sirohydrochlorin ferrochelatase | Fe2+ + sirohydrochlorin -> 3 H+ + Siroheme | cytosol | 2.1.1.107, 1.3.1.76, 4.99.1.4 | SA28_RS17540 or SA28_RS17225 | -
precorrin-4 C11-methyltransferase | S-Adenosyl-L-methionine + cobalt-precorrin 4 -> S-Adenosyl-L-homocysteine + cobalt-precorrin 5 + H+ | cytosol | 2.1.1.133 | - | -
precorrin-5 C1-methyltransferase | S-Adenosyl-L-methionine + cobalt-precorrin 5 + H2O -> Acetaldehyde + S-Adenosyl-L-homocysteine + cobalt-precorrin 6 + H+ | cytosol | 2.1.1.- | - | -
precorrin-6A reductase | cobalt-precorrin 6 + H+ + NADPH -> cobalt-dihydro-precorrin 6 + NADP+ | cytosol | 1.3.1.54 | 1265615.3.2274_15.peg | -
precorrin-6Y C5,15-methyltransferase (decarboxylating) | 2 S-Adenosyl-L-methionine + cobalt-dihydro-precorrin 6 -> 2 S-Adenosyl-L-homocysteine + CO2 + cobalt-precorrin 8 + H+ | cytosol | 2.1.1.132 | 1265615.3.2269.peg | -
precorrin-8X methylmutase | cobalt-precorrin 8 <-> Cobyrinate | cytosol | 5.4.1.2 | 1265615.3.2267_24.peg | -
Cob(II)yrinate a,c-diamide synthase (glutamine-hydrolysing) | 2 ATP + Cobyrinate + 2 L-glutamine + H2O -> 2 ADP + Cob(II)yrinate a,c diamide + 2 L-glutamate + H+ + Diphosphate | cytosol | 6.3.1.- | 1265615.3.2265_27.peg | -
cob(II)yrinic acid a,c-diamide reductase | 2 Cob(II)yrinate a,c diamide + NADH -> 2 Cob(I)yrinate a,c diamide + H+ + NAD+ | cytosol | 1.16.8.1 | - | -
cob(I)yrinic acid a,c-diamide adenosyltransferase | ATP + Cob(I)yrinate a,c diamide + H+ -> Adenosyl cobyrinate diamide + triphosphate(5-) | cytosol | 2.5.1.17 | 1265615.3.1753_31.peg or 1265615.3.2250_31.peg | -
adenosylcobyric acid synthase (glutamine-hydrolysing) | Adenosyl cobyrinate diamide + 4 ATP + 4 L-glutamine + 4 H2O -> adenosyl-cobyric acid + 4 ADP + 4 L-glutamate + 4 H+ + 4 phosphate | cytosol | 6.3.5.10 | 1265615.3.2281.peg | -
adenosylcobinamide-phosphate synthase | adenosyl-cobyric acid + 1-Aminopropan-2-ol + ATP -> Adenosyl cobinamide + ADP + H+ + phosphate | cytosol | 6.3.1.10 | 1265615.3.2092.peg | -
adenosylcobinamide-phosphate synthase | adenosyl-cobyric acid + D-1-Aminopropan-2-ol O-phosphate + ATP -> Adenosyl cobinamide phosphate + ADP + H+ + phosphate | cytosol | 6.3.1.10 | 1265615.3.2266.peg | -
Precorrin-5 C1-methyltransferase, step 2 | S-Adenosyl-L-methionine + Cobalt-precorrin-5b -> S-Adenosyl-L-homocysteine + cobalt-precorrin 6 | cytosol | - | 1265615.3.2268_13.peg | -
Oxygen Independent coproporphyrinogen-III oxidase | 2 S-Adenosyl-L-methionine + Coproporphyrinogen III -> 2 CO2 + 2 5-Deoxyadenosine + 2 L-methionine + Protoporphyrinogen IX | cytosol | 1.3.99.22 | SA28_RS19475 | -
protoporphyrinogen oxidase (anaerobic) | 3 Fumarate + Protoporphyrinogen IX -> Protoporphyrin + 3 Succinate | cytosol | 1.3.3.4 | SA28_RS23235 | -
L threonine kinase | ATP + L-threonine -> ADP + H+ + L-Threonine O-3-phosphate | cytosol | 2.7.1.177 | - | -
threonine-phosphate decarboxylase | H+ + L-Threonine O-3-phosphate -> D-1-Aminopropan-2-ol O-phosphate + CO2 | cytosol | 4.1.1.81 | 1265615.3.439.peg | -
precorrin-3B C17-methyltransferase | S-Adenosyl-L-methionine + Precorrin 3B -> S-Adenosyl-L-homocysteine + 3 H+ + Precorrin 4 | cytosol | 2.1.1.131 | 1265615.3.2272_9.peg or 1265615.3.2273_9.peg | -
precorrin-4 C11-methyltransferase | S-Adenosyl-L-methionine + Precorrin 4 -> S-Adenosyl-L-homocysteine + H+ + Precorrin 5 | cytosol | 2.1.1.133 | 1265615.3.2271.peg | -
precorrin-6A reductase | H+ + NADPH + Precorrin 6A -> NADP+ + Precorrin 6B | cytosol | 1.3.1.54 | 1265615.3.2274_15.peg | -
precorrin-6Y C5,15-methyltransferase (decarboxylating) | 2 S-Adenosyl-L-methionine + Precorrin 6B -> 2 S-Adenosyl-L-homocysteine + CO2 + 2 H+ + Precorrin 8 | cytosol | 2.1.1.132 | 1265615.3.2270_17.peg | -
precorrin-8X methylmutase | H+ + Precorrin 8 -> Hydrogenobyrinate | cytosol | 5.4.1.2 | 1265615.3.2267_24.peg | -
Hydrogenobyrinate  <=> Hydrogenobyrinate a,c diamide | 2 ATP + 2 L-glutamine + H2O + Hydrogenobyrinate -> 2 ADP + 2 L-glutamate + H+ + Hydrogenobyrinate a,c diamide + Diphosphate | cytosol | 6.3.5.9, 6.3.5.11 | 1265615.3.2265_27.peg | -
alpha-ribazole 5-phosphate phosphatase | N1-(5-Phospho-alpha-D-ribosyl)-5,6-dimethylbenzimidazole + H2O -> phosphate + N1-(alpha-D-ribosyl)-5,6-dimethylbenzimidazole | cytosol | 3.1.3.- | SA28_RS08895 | -

Genes: 1265615.3.2282_35.peg, 1265615.3.2092.peg, 1265615.3.2266.peg, 1265615.3.2281.peg, SA28_RS17260, SA28_RS08000, WP_000951827.1, 1265615.3.2283_37.peg, SA28_RS14865, SA28_RS17085, 1265615.3.2272_9.peg, 1265615.3.2273_9.peg, 1265615.3.2268_13.peg, 1265615.3.2269.peg, 1265615.3.2274_15.peg, 1265615.3.2267_24.peg, SA28_RS19475, 1265615.3.1753_31.peg, 1265615.3.2250_31.peg, 1265615.3.2265_27.peg, SA28_RS17540, 1265615.3.2271.peg, 1265615.3.2276.peg, 1265615.3.2270_17.peg, SA28_RS23235, SA28_RS08895, 1265615.3.2275_3.peg, 1265615.3.2353_1.peg, SA28_RS17225, 1265615.3.439.peg